EMBL GEMs Paraclostridium bifermentans ATCC 638: Membrane Lipid Metabolism
Organism: Paraclostridium bifermentans ATCC 638
33 reactions and 12 genes.
The model file names no subsystems; reactions are grouped by the subsystem or pathway that their identifiers have in BiGG, VMH, KEGG or MetaCyc, so a group may be only a fragment of its pathway.

reaction | equation | compartment | EC | gene rule | PMID
ACOAD1f: Acyl-CoA dehydrogenase (butanoyl-CoA) | Butanoyl-CoA + FAD <-> Crotonoyl-CoA + FADH2 | cytosol | 1.3.99.3 | acdB [WP_021434148_1] | -
ACOAD2f: Acyl-CoA dehydrogenase (hexanoyl-CoA) | FAD + Hexanoyl-CoA (n-C6:0CoA) <-> FADH2 + Trans-Hex-2-enoyl-CoA | cytosol | 1.3.99.3 | acdB [WP_021434148_1] | -
ACOAD3f: Acyl-CoA dehydrogenase (octanoyl-CoA) | FAD + Octanoyl-CoA (n-C8:0CoA) <-> FADH2 + Trans-Oct-2-enoyl-CoA | cytosol | 1.3.99.3 | acdB [WP_021434148_1] | -
ECOAH3: 3-hydroxyacyl-CoA dehydratase (3-hydroxyoctanoyl-CoA) | (S)-3-Hydroxyoctanoyl-CoA <-> H2O + Trans-Oct-2-enoyl-CoA | cytosol | 4.2.1.74 | - | -
ACOAD4f: Acyl-CoA dehydrogenase (decanoyl-CoA) | Decanoyl-CoA (n-C10:0CoA) + FAD <-> Trans-Dec-2-enoyl-CoA + FADH2 | cytosol | 1.3.99.3 | acdB [WP_021434148_1] | -
ACOAD5f: Acyl-CoA dehydrogenase (dodecanoyl-CoA) | Dodecanoyl-CoA (n-C12:0CoA) + FAD -> Trans-Dodec-2-enoyl-CoA + FADH2 | cytosol | 1.3.99.3 | acdB [WP_021434148_1] | -
ECOAH5: 3-hydroxyacyl-CoA dehydratase (3-hydroxydodecanoyl-CoA) | (S)-3-Hydroxydodecanoyl-CoA <-> Trans-Dodec-2-enoyl-CoA + H2O | cytosol | 4.2.1.74 | - | -
ACOAD6f: Acyl-CoA dehydrogenase (tetradecanoyl-CoA) | FAD + Tetradecanoyl-CoA (n-C14:0CoA) <-> FADH2 + Trans-Tetradec-2-enoyl-CoA | cytosol | 1.3.99.3 | acdB [WP_021434148_1] | -
CTECOAI6: 3-cis-2-trans-enoyl-CoA isomerase | Tetradecenoyl-CoA (n-C14:1CoA) <-> Trans-Tetradec-2-enoyl-CoA | cytosol | 5.3.3.8 | KXZ80_RS04655 [WP_021432294_1] | -
ACOAD8f: Acyl-CoA dehydrogenase (octadecanoyl-CoA) | FAD + Stearoyl-CoA (n-C18:0CoA) <-> FADH2 + Trans-Octadec-2-enoyl-CoA | cytosol | - | acdB [WP_021434148_1] | -
CTECOAI8: 3-cis-2-trans-enoyl-CoA isomerase | Octadecenoyl-CoA (n-C18:1CoA) <-> Trans-Octadec-2-enoyl-CoA | cytosol | 5.3.3.8 | KXZ80_RS04655 [WP_021432294_1] | -
ECOAH8: 3-hydroxyacyl-CoA dehydratase (3-hydroxyoctadecanoyl-CoA) | (S)-3-Hydroxyoctadecanoyl-CoA <-> H2O + Trans-Octadec-2-enoyl-CoA | cytosol | 4.2.1.134 | - | -
CTECOAI7: 3-cis-2-trans-enoyl-CoA isomerase | Hexadecenoyl-CoA (n-C16:1CoA) <-> Trans-Hexadec-2-enoyl-CoA | cytosol | 5.3.3.8 | KXZ80_RS04655 [WP_021432294_1] | -
ACOAD7f: Acyl-CoA dehydrogenase (hexadecanoyl-CoA) | FAD + Palmitoyl-CoA (n-C16:0CoA) <-> FADH2 + Trans-Hexadec-2-enoyl-CoA | cytosol | 1.3.99.3 | acdB [WP_021434148_1] | -
HACD5i: 3-hydroxyacyl-CoA dehydrogenase (3-oxododecanoyl-CoA) | (S)-3-Hydroxydodecanoyl-CoA + NAD+ -> 3-Oxododecanoyl-CoA + H+ + NADH | cytosol | 1.1.1.35 | KXZ80_RS04655 [WP_021432294_1] | -
HACD8i: 3-hydroxyacyl-CoA dehydrogenase (3-oxooctadecanoyl-CoA) | (S)-3-Hydroxyoctadecanoyl-CoA + NAD+ -> 3-Oxooctadecanoyl-CoA + H+ + NADH | cytosol | 1.1.1.35 | KXZ80_RS04655 [WP_021432294_1] | -
ACACT8r: Acetyl-CoA acyltransferase (hexadecanoyl-CoA), (r) | 3-Oxooctadecanoyl-CoA + CoA <-> Acetyl-CoA + Palmitoyl-CoA (n-C16:0CoA) | cytosol | - | - | -
ACCOAC: Acetyl-CoA carboxylase | Acetyl-CoA + ATP + Bicarbonate -> ADP + H+ + Malonyl-CoA + Phosphate | cytosol | 6.4.1.2 | (mmdA [WP_021432540_1] and KXZ80_RS11090 [WP_021433541_1]) or (accD [WP_021432934_1] and accC [WP_021432935_1] and accB [WP_021432936_1] and WP_038285610.1) | -
MCOATA: Malonyl-CoA-ACP transacylase | Acyl carrier protein + Malonyl-CoA <-> CoA + Malonyl-[acyl-carrier protein] | cytosol | 2.3.1.86 | acpP [WP_021433827_1] and fabD [WP_021433829_1] | -
KAS14: Beta-ketoacyl-ACP synthase | Acetyl-ACP + H+ + Malonyl-[acyl-carrier protein] -> Acyl carrier protein + Acetoacetyl-ACP + CO2 | cytosol | 2.3.1.86 | fabF [WP_021433826_1] or KXZ80_RS12755 [WP_021433831_1] | -
ACOATA: Acetyl-CoA ACP transacylase | Acyl carrier protein + Acetyl-CoA <-> Acetyl-ACP + CoA | cytosol | 2.3.1.86 | fabF [WP_021433826_1] or KXZ80_RS12755 [WP_021433831_1] or (acpP [WP_021433827_1] and KXZ80_RS12755 [WP_021433831_1]) | -
KAS15: Beta-ketoacyl-ACP synthase (2) | Acetyl-CoA + H+ + Malonyl-[acyl-carrier protein] -> Acetoacetyl-ACP + CO2 + CoA | cytosol | 2.3.1.180 | fabF [WP_021433826_1] or KXZ80_RS12755 [WP_021433831_1] | -
MACPD: Malonyl-ACP decarboxylase | H+ + Malonyl-[acyl-carrier protein] -> Acetyl-ACP + CO2 | cytosol | 4.1.1.87 | fabF [WP_021433826_1] or KXZ80_RS12755 [WP_021433831_1] | -
HACD1: 3-hydroxyacyl-CoA dehydrogenase (acetoacetyl-CoA) | Acetoacetyl-CoA + H+ + NADH <-> (S)-3-Hydroxybutanoyl-CoA + NAD+ | cytosol | 1.1.1.35 | - | -
HACD1i: 3-hydroxyacyl-CoA dehydrogenase (acetoacetyl-CoA) | (S)-3-Hydroxybutanoyl-CoA + NAD+ -> Acetoacetyl-CoA + H+ + NADH | cytosol | 1.1.1.35 | KXZ80_RS04655 [WP_021432294_1] | -
HACD2: 3-hydroxyacyl-CoA dehydrogenase (3-oxohexanoyl-CoA) | 3-Oxohexanoyl-CoA + H+ + NADH <-> (S)-3-Hydroxyhexanoyl-CoA + NAD+ | cytosol | 1.1.1.35 | - | -
HACD2i: 3-hydroxyacyl-CoA dehydrogenase (3-oxohexanoyl-CoA) | (S)-3-Hydroxyhexanoyl-CoA + NAD+ -> 3-Oxohexanoyl-CoA + H+ + NADH | cytosol | 1.1.1.35 | KXZ80_RS04655 [WP_021432294_1] | -
HACD3: 3-hydroxyacyl-CoA dehydrogenase (3-oxooctanoyl-CoA) | 3-Oxooctanoyl-CoA + H+ + NADH <-> (S)-3-Hydroxyoctanoyl-CoA + NAD+ | cytosol | 1.1.1.35 | - | -
HACD3i: 3-hydroxyacyl-CoA dehydrogenase (3-oxooctanoyl-CoA) | (S)-3-Hydroxyoctanoyl-CoA + NAD+ -> 3-Oxooctanoyl-CoA + H+ + NADH | cytosol | 1.1.1.35 | KXZ80_RS04655 [WP_021432294_1] | -
HACD4: 3-hydroxyacyl-CoA dehydrogenase (3-oxodecanoyl-CoA) | 3-Oxodecanoyl-CoA + H+ + NADH <-> (S)-3-Hydroxydecanoyl-CoA + NAD+ | cytosol | 1.1.1.35 | - | -
HACD4i: 3-hydroxyacyl-CoA dehydrogenase (3-oxodecanoyl-CoA) | (S)-3-Hydroxydecanoyl-CoA + NAD+ -> 3-Oxodecanoyl-CoA + H+ + NADH | cytosol | 1.1.1.35 | KXZ80_RS04655 [WP_021432294_1] | -
HACD7: 3-hydroxyacyl-CoA dehydrogenase (3-oxohexadecanoyl-CoA) | 3-Oxohexadecanoyl-CoA + H+ + NADH <-> (S)-3-Hydroxyhexadecanoyl-CoA + NAD+ | cytosol | 1.1.1.35 | - | -
HACD7i: 3-hydroxyacyl-CoA dehydrogenase (3-oxohexadecanoyl-CoA) | (S)-3-Hydroxyhexadecanoyl-CoA + NAD+ -> 3-Oxohexadecanoyl-CoA + H+ + NADH | cytosol | 1.1.1.35 | KXZ80_RS04655 [WP_021432294_1] | -

Genes: mmdA, KXZ80_RS11090, accD, accC, accB, WP_038285610.1, acdB, fabF, KXZ80_RS12755, acpP, KXZ80_RS04655, fabD